GCF_001423055 (apachecolab/GEM-Generation-Pipeline): Energy Production and Conversion
Organism: an organism or community that the file does not name
3 reactions and 2 genes.
The model file names no subsystems; reactions are grouped by the subsystem or pathway that their identifiers have in BiGG, VMH, KEGG or MetaCyc, so a group may be only a fragment of its pathway.

- FADH2 + Menaquinone 7 => FAD + Menaquinol 7 in the cytosol. FADH2 dehydrogenase (menaquinone 7 as acceptor), encoded by WP_082481587.1.
- L-Malate + Menaquinone 7 => Menaquinol 7 + Oxaloacetate in the cytosol. Malate dehydrogenase (menaquinone 7 as acceptor), encoded by WP_082481308.1.
- ATP + D-Ribulose => ADP + D-Ribulose 5-phosphate + H+ in the cytosol. D-ribulokinase (reversible), no gene assigned.

Genes: WP_082481587.1, WP_082481308.1